One subsystem of blankName (saracardoso/Metabolic_Models), a genome-scale metabolic model of Homo sapiens: 4034 reactions and 586 genes (part 6 of 22).

765. MAR05888
   arginine [cytosol] + Na+ [extracellular] + valine [extracellular] => arginine [extracellular] + Na+ [cytosol] + valine [cytosol]
   Genes: SLC7A6
   Evidence: PMID 14770309, 14770310
   MetaNetX MNXR105884

766. MAR05934
   arginine [extracellular] + asparagine [cytosol] => arginine [cytosol] + asparagine [extracellular]
   Genes: SLC7A9 and SLC7A6 and SLC3A1
   Evidence: PMID 14770309, 14770310
   MetaNetX MNXR105930 Closed in the default model.

767. MAR05893
   arginine [cytosol] + Na+ [extracellular] + threonine [extracellular] => arginine [extracellular] + Na+ [cytosol] + threonine [cytosol]
   Genes: SLC7A6
   Evidence: PMID 14770309, 14770310
   MetaNetX MNXR105889

768. MAR05935
   arginine [extracellular] + valine [cytosol] => arginine [cytosol] + valine [extracellular]
   Genes: SLC7A9 and SLC7A6 and SLC3A1
   Evidence: PMID 14770309, 14770310
   MetaNetX MNXR105931 Closed in the default model.

769. MAR05898
   arginine [cytosol] + homoserine [extracellular] + Na+ [extracellular] => arginine [extracellular] + homoserine [cytosol] + Na+ [cytosol]
   Genes: SLC7A6
   Evidence: PMID 14770309, 14770310
   MetaNetX MNXR105894

770. MAR05936
   arginine [extracellular] + threonine [cytosol] => arginine [cytosol] + threonine [extracellular]
   Genes: SLC7A9 and SLC7A6 and SLC3A1
   Evidence: PMID 14770309, 14770310
   MetaNetX MNXR105932 Closed in the default model.

771. MAR05903
   arginine [cytosol] + isoleucine [extracellular] + Na+ [extracellular] => arginine [extracellular] + isoleucine [cytosol] + Na+ [cytosol]
   Genes: SLC7A6
   Evidence: PMID 14770309, 14770310
   MetaNetX MNXR105899

772. MAR05937
   arginine [extracellular] + homoserine [cytosol] => arginine [cytosol] + homoserine [extracellular]
   Genes: SLC7A9 and SLC7A6 and SLC3A1
   Evidence: PMID 14770309, 14770310
   MetaNetX MNXR105933 Closed in the default model.

773. MAR06299
   arginine [cytosol] + lysine [mitochondria] + H+ [inner mitochondria] => arginine [mitochondria] + H+ [mitochondria] + lysine [cytosol]
   Genes: SLC25A2
   Evidence: PMID 14598172
   MetaNetX MNXR106275 Closed in the default model.

774. MAR06300
   arginine [mitochondria] + lysine [cytosol] + H+ [inner mitochondria] => arginine [cytosol] + H+ [mitochondria] + lysine [mitochondria]
   Genes: SLC25A2
   Evidence: PMID 14598172
   MetaNetX MNXR106279 Closed in the default model.

775. MAR06308
   arginine [cytosol] + ornithine [mitochondria] + H+ [inner mitochondria] => arginine [mitochondria] + H+ [mitochondria] + ornithine [cytosol]
   Genes: SLC25A15 or SLC25A2
   Evidence: PMID 14598172
   MetaNetX MNXR106283 Closed in the default model.

776. MAR06307
   arginine [mitochondria] + ornithine [cytosol] + H+ [inner mitochondria] => arginine [cytosol] + H+ [mitochondria] + ornithine [mitochondria]
   Genes: SLC25A15 or SLC25A2
   Evidence: PMID 14598172
   MetaNetX MNXR106280 Closed in the default model.

777. MAR06310
   arginine [cytosol] + histidine [mitochondria] + H+ [inner mitochondria] => arginine [mitochondria] + H+ [mitochondria] + histidine [cytosol]
   Genes: SLC25A2
   Evidence: PMID 14598172
   MetaNetX MNXR106286 Closed in the default model.

778. MAR06309
   arginine [mitochondria] + H+ [cytosol] + histidine [cytosol] => arginine [cytosol] + H+ [mitochondria] + histidine [mitochondria]
   Genes: SLC25A2
   Evidence: PMID 14598172
   MetaNetX MNXR100651 Closed in the default model.

779. MAR06312
   arginine [cytosol] + citrulline [mitochondria] + H+ [inner mitochondria] => arginine [mitochondria] + citrulline [cytosol] + H+ [mitochondria]
   Genes: SLC25A2
   Evidence: PMID 14598172
   MetaNetX MNXR106290 Closed in the default model.

780. MAR06311
   arginine [mitochondria] + citrulline [cytosol] + H+ [cytosol] => arginine [cytosol] + citrulline [mitochondria] + H+ [mitochondria]
   Genes: SLC25A2
   Evidence: PMID 14598172
   MetaNetX MNXR106281 Closed in the default model.

781. MAR06323
   arginine [cytosol] + H+ [inner mitochondria] => arginine [mitochondria] + H+ [mitochondria]
   Genes: SLC25A15 or SLC25A2
   Evidence: PMID 14598172, 18406340
   MetaNetX MNXR95954 Closed in the default model.

782. MAR06324
   arginine [mitochondria] + H+ [cytosol] => arginine [cytosol] + H+ [mitochondria]
   Genes: SLC25A15 or SLC25A2
   Evidence: PMID 14598172, 8132483
   MetaNetX MNXR95954 Closed in the default model.

783. Arginine Mitochondrial Transport via Ornithine Carrier, EC 4.3.2.1
   arginine [cytosol] + H+ [mitochondria] => arginine [mitochondria] + H+ [cytosol]
   Genes: SLC25A15 or SLC25A2
   Evidence: PMID 14598172
   MetaNetX MNXR95954 Closed in the default model.

784. Transport of Glutamine by Y+Lat1 Or Y+Lat2 with Symporter of H
   arginine [cytosol] + glutamine [extracellular] + H+ [extracellular] => arginine [extracellular] + glutamine [cytosol] + H+ [cytosol]
   Genes: (SLC7A6 and SLC3A2) or (SLC7A7 and SLC3A2)
   Evidence: PMID 11546643, 18195088
   MetaNetX MNXR100264

785. MAR05938
   arginine [extracellular] + isoleucine [cytosol] => arginine [cytosol] + isoleucine [extracellular]
   Genes: SLC7A9 and SLC7A6 and SLC3A1
   Evidence: PMID 14770309, 14770310
   MetaNetX MNXR105934 Closed in the default model.

786. Transport of L-Histidine by Y+Lat1 Or Y+Lat2 Transporters
   arginine [cytosol] + histidine [extracellular] + Na+ [extracellular] => arginine [extracellular] + histidine [cytosol] + Na+ [cytosol]
   Genes: (SLC7A6 and SLC3A2) or (SLC7A7 and SLC3A2)
   Evidence: PMID 11546643, 18195088
   MetaNetX MNXR100650

787. MAR08629
   arginine [extracellular] + Na+ [extracellular] => arginine [cytosol] + Na+ [cytosol]
   Genes: SLC6A14
   MetaNetX MNXR95955 Closed in the default model.

788. Transport of Histidine by Y+Lat1 Or Y+Lat2 with Symporter of H
   arginine [cytosol] + H+ [extracellular] + histidine [extracellular] => arginine [extracellular] + H+ [cytosol] + histidine [cytosol]
   Genes: (SLC7A6 and SLC3A2) or (SLC7A7 and SLC3A2)
   Evidence: PMID 11546643, 18195088
   MetaNetX MNXR100651

789. MAR09592
   arginine [extracellular] + chloride [extracellular] + 2 Na+ [extracellular] => arginine [cytosol] + chloride [cytosol] + 2 Na+ [cytosol]
   Genes: SLC6A9 or SLC6A14 Closed in the default model.

790. Transport of Leucine by Y+Lat1 Or Y+Lat2 with Symporter of H
   arginine [cytosol] + H+ [extracellular] + leucine [extracellular] => arginine [extracellular] + H+ [cytosol] + leucine [cytosol]
   Genes: (SLC7A6 and SLC3A2) or (SLC7A7 and SLC3A2)
   Evidence: PMID 11546643, 18195088
   MetaNetX MNXR101059

791. Arginine Transport by B0At3
   arginine [extracellular] + chloride [extracellular] + Na+ [extracellular] => arginine [cytosol] + chloride [cytosol] + Na+ [cytosol]
   Genes: CLTRN and SLC6A18 Closed in the default model.

792. Transport of Methionine by Y+Lat1 Or Y+Lat2 with Symporter of H
   arginine [cytosol] + H+ [extracellular] + methionine [extracellular] => arginine [extracellular] + H+ [cytosol] + methionine [cytosol]
   Genes: (SLC7A6 and SLC3A2) or (SLC7A7 and SLC3A2)
   Evidence: PMID 11546643, 18195088
   MetaNetX MNXR101494

793. Putrescine Export via Putrescine/Arginine Exchanger, EC 3.6.3.44
   arginine [extracellular] + putrescine [cytosol] => arginine [cytosol] + putrescine [extracellular]
   Genes: SLC7A7 and SLC3A2

794. Transport of Phenylalanine by Y+Lat1 Or Y+Lat2 with Symport of H
   arginine [cytosol] + H+ [extracellular] + phenylalanine [extracellular] => arginine [extracellular] + H+ [cytosol] + phenylalanine [cytosol]
   Genes: (SLC7A6 and SLC3A2) or (SLC7A7 and SLC3A2)
   Evidence: PMID 11546643, 18195088
   MetaNetX MNXR102638

795. Transport by Y+Lat-2 into Extracellular Space
   arginine [extracellular] + N1-acetylspermidine [cytosol] => arginine [cytosol] + N1-acetylspermidine [extracellular]
   Genes: SLC7A6 and SLC3A2
   Evidence: PMID 18660501

796. MAR05082
   phenylalanine [cytosol] => phenylalanine [extracellular]
   Genes: (SLC7A8 and SLC3A2) or SLC7A2 or SLC7A5 or SLC16A10 or SLC36A1 or SLC7A1 or SLC43A1 or SLC7A7 or SLC7A3 or SLC43A2
   Evidence: PMID 12930836, 16288981, 911815, 10049700, 10574970, 11389679, 11557028, 11564694, 12824232, 14574404
   MetaNetX MNXR102637 Closed in the default model.

797. MAR05319
   Na+ [extracellular] + phenylalanine [extracellular] => Na+ [cytosol] + phenylalanine [cytosol]
   Genes: SLC7A2 or SLC38A1 or SLC38A2 or SLC38A4 or SLC7A1 or SLC7A3 or SLC6A19 or SLC6A14
   MetaNetX MNXR102636 Closed in the default model.

798. MAR05502
   phenylalanine [cytosol] + serine [extracellular] => phenylalanine [extracellular] + serine [cytosol]
   Genes: SLC7A5
   Evidence: PMID 14770309, 14770310
   MetaNetX MNXR105541 Closed in the default model.

799. MAR05463
   glycine [cytosol] + phenylalanine [extracellular] => glycine [extracellular] + phenylalanine [cytosol]
   Genes: SLC7A5
   Evidence: PMID 14770309, 14770310
   MetaNetX MNXR105508 Closed in the default model.

800. MAR05470
   glycine [cytosol] + threonine [extracellular] <=> glycine [extracellular] + threonine [cytosol]
   Genes: SLC7A5 or SLC7A10 or SLC3A2
   Evidence: PMID 14770309, 14770310
   MetaNetX MNXR104841

801. MAR05588
   glutamine [cytosol] + glycine [extracellular] + Na+ [extracellular] => glutamine [extracellular] + glycine [cytosol] + Na+ [cytosol]
   Genes: SLC7A6 or SLC7A5
   Evidence: PMID 14770309, 14770310
   MetaNetX MNXR105615

802. MAR05497
   glutamine [cytosol] + threonine [extracellular] <=> glutamine [extracellular] + threonine [cytosol]
   Genes: SLC7A5 or SLC7A10 or SLC3A2
   Evidence: PMID 14770309, 14770310
   MetaNetX MNXR104840

803. MAR05617
   glutamine [extracellular] + glycine [cytosol] + Na+ [extracellular] => glutamine [cytosol] + glycine [extracellular] + Na+ [cytosol]
   Genes: SLC7A6 or SLC7A5
   Evidence: PMID 14770309, 14770310
   MetaNetX MNXR105639

804. MAR05488
   glutamine [cytosol] + methionine [extracellular] => glutamine [extracellular] + methionine [cytosol]
   Genes: SLC7A5
   Evidence: PMID 14770309, 14770310
   MetaNetX MNXR105529 Closed in the default model.

805. MAR05619
   glutamine [extracellular] + Na+ [extracellular] + serine [cytosol] => glutamine [cytosol] + Na+ [cytosol] + serine [extracellular]
   Genes: SLC7A6 or SLC1A5
   Evidence: PMID 14770309, 14770310
   MetaNetX MNXR100251

806. MAR05489
   glutamine [cytosol] + tryptophan [extracellular] => glutamine [extracellular] + tryptophan [cytosol]
   Genes: SLC7A5
   Evidence: PMID 14770309, 14770310
   MetaNetX MNXR105530 Closed in the default model.

807. MAR05620
   glutamine [extracellular] + methionine [cytosol] + Na+ [extracellular] => glutamine [cytosol] + methionine [extracellular] + Na+ [cytosol]
   Genes: SLC7A6 or SLC7A5
   Evidence: PMID 14770309, 14770310
   MetaNetX MNXR105640

808. MAR05490
   glutamine [cytosol] + phenylalanine [extracellular] => glutamine [extracellular] + phenylalanine [cytosol]
   Genes: SLC7A5
   Evidence: PMID 14770309, 14770310
   MetaNetX MNXR105531 Closed in the default model.

809. MAR05621
   glutamine [extracellular] + Na+ [extracellular] + tryptophan [cytosol] => glutamine [cytosol] + Na+ [cytosol] + tryptophan [extracellular]
   Genes: SLC7A6 or SLC7A5
   Evidence: PMID 14770309, 14770310
   MetaNetX MNXR105641

810. MAR05491
   glutamine [cytosol] + tyrosine [extracellular] => glutamine [extracellular] + tyrosine [cytosol]
   Genes: SLC7A5
   Evidence: PMID 14770309, 14770310
   MetaNetX MNXR105532 Closed in the default model.

811. MAR05622
   glutamine [extracellular] + Na+ [extracellular] + phenylalanine [cytosol] => glutamine [cytosol] + Na+ [cytosol] + phenylalanine [extracellular]
   Genes: SLC7A6 or SLC7A5
   Evidence: PMID 14770309, 14770310
   MetaNetX MNXR105642

812. MAR05493
   glutamine [cytosol] + leucine [extracellular] => glutamine [extracellular] + leucine [cytosol]
   Genes: SLC7A5
   Evidence: PMID 14770309, 14770310
   MetaNetX MNXR105533 Closed in the default model.

813. MAR05623
   glutamine [extracellular] + Na+ [extracellular] + tyrosine [cytosol] => glutamine [cytosol] + Na+ [cytosol] + tyrosine [extracellular]
   Genes: SLC7A6 or SLC7A5
   Evidence: PMID 14770309, 14770310
   MetaNetX MNXR105643

814. MAR05494
   glutamine [cytosol] + proline [extracellular] => glutamine [extracellular] + proline [cytosol]
   Genes: SLC7A5
   Evidence: PMID 14770309, 14770310
   MetaNetX MNXR105534 Closed in the default model.

815. MAR05624
   cysteine [cytosol] + glutamine [extracellular] + Na+ [extracellular] => cysteine [extracellular] + glutamine [cytosol] + Na+ [cytosol]
   Genes: SLC7A6 or SLC1A5
   Evidence: PMID 14770309, 14770310
   MetaNetX MNXR100249

816. MAR05707
   cysteine [extracellular] + glycine [cytosol] + Na+ [extracellular] => cysteine [cytosol] + glycine [extracellular] + Na+ [cytosol]
   Genes: SLC7A6
   Evidence: PMID 14770309, 14770310
   MetaNetX MNXR105719

817. MAR05515
   cysteine [cytosol] + methionine [extracellular] => cysteine [extracellular] + methionine [cytosol]
   Genes: SLC7A5
   Evidence: PMID 14770309, 14770310
   MetaNetX MNXR105554 Closed in the default model.

818. MAR05709
   cysteine [extracellular] + glutamine [cytosol] + Na+ [extracellular] => cysteine [cytosol] + glutamine [extracellular] + Na+ [cytosol]
   Genes: SLC7A6 or SLC1A5 or SLC1A4
   Evidence: PMID 14770309, 14770310
   MetaNetX MNXR96998

819. MAR05525
   cysteine [cytosol] + tryptophan [extracellular] => cysteine [extracellular] + tryptophan [cytosol]
   Genes: SLC7A5
   Evidence: PMID 14770309, 14770310
   MetaNetX MNXR105563 Closed in the default model.

820. MAR05710
   cysteine [extracellular] + Na+ [extracellular] + serine [cytosol] => cysteine [cytosol] + Na+ [cytosol] + serine [extracellular]
   Genes: SLC7A6 or SLC1A5 or SLC1A4
   Evidence: PMID 14770309, 14770310
   MetaNetX MNXR97009

821. MAR05542
   cysteine [cytosol] + tyrosine [extracellular] => cysteine [extracellular] + tyrosine [cytosol]
   Genes: SLC7A5
   Evidence: PMID 14770309, 14770310
   MetaNetX MNXR105573 Closed in the default model.

822. MAR05711
   cysteine [extracellular] + methionine [cytosol] + Na+ [extracellular] => cysteine [cytosol] + methionine [extracellular] + Na+ [cytosol]
   Genes: SLC7A6
   Evidence: PMID 14770309, 14770310
   MetaNetX MNXR105720

823. MAR05551
   cysteine [cytosol] + proline [extracellular] => cysteine [extracellular] + proline [cytosol]
   Genes: SLC7A5
   Evidence: PMID 14770309, 14770310
   MetaNetX MNXR105582 Closed in the default model.

824. MAR05712
   cysteine [extracellular] + Na+ [extracellular] + tryptophan [cytosol] => cysteine [cytosol] + Na+ [cytosol] + tryptophan [extracellular]
   Genes: SLC7A6
   Evidence: PMID 14770309, 14770310
   MetaNetX MNXR105721

825. MAR05553
   cysteine [cytosol] + valine [extracellular] => cysteine [extracellular] + valine [cytosol]
   Genes: SLC7A5
   Evidence: PMID 14770309, 14770310
   MetaNetX MNXR105584 Closed in the default model.

826. MAR05713
   cysteine [extracellular] + Na+ [extracellular] + phenylalanine [cytosol] => cysteine [cytosol] + Na+ [cytosol] + phenylalanine [extracellular]
   Genes: SLC7A6
   Evidence: PMID 14770309, 14770310
   MetaNetX MNXR105722

827. MAR05554
   cysteine [cytosol] + threonine [extracellular] => cysteine [extracellular] + threonine [cytosol]
   Genes: SLC7A5
   Evidence: PMID 14770309, 14770310
   MetaNetX MNXR105585 Closed in the default model.

828. MAR05714
   cysteine [extracellular] + Na+ [extracellular] + tyrosine [cytosol] => cysteine [cytosol] + Na+ [cytosol] + tyrosine [extracellular]
   Genes: SLC7A6
   Evidence: PMID 14770309, 14770310
   MetaNetX MNXR105723

829. MAR05555
   cysteine [cytosol] + homoserine [extracellular] => cysteine [extracellular] + homoserine [cytosol]
   Genes: SLC7A5
   Evidence: PMID 14770309, 14770310
   MetaNetX MNXR105586 Closed in the default model.

830. MAR05715
   cysteine [extracellular] + leucine [cytosol] + Na+ [extracellular] => cysteine [cytosol] + leucine [extracellular] + Na+ [cytosol]
   Genes: SLC7A6
   Evidence: PMID 14770309, 14770310
   MetaNetX MNXR105724

831. MAR05556
   cysteine [cytosol] + isoleucine [extracellular] => cysteine [extracellular] + isoleucine [cytosol]
   Genes: SLC7A5
   Evidence: PMID 14770309, 14770310
   MetaNetX MNXR105587 Closed in the default model.

832. MAR05716
   cysteine [extracellular] + Na+ [extracellular] + proline [cytosol] => cysteine [cytosol] + Na+ [cytosol] + proline [extracellular]
   Genes: SLC7A6
   Evidence: PMID 14770309, 14770310
   MetaNetX MNXR105725

833. MAR05594
   cysteine [cytosol] + glycine [extracellular] + Na+ [extracellular] => cysteine [extracellular] + glycine [cytosol] + Na+ [cytosol]
   Genes: SLC7A6 or SLC7A5
   Evidence: PMID 14770309, 14770310
   MetaNetX MNXR105621

834. MAR05717
   asparagine [cytosol] + cysteine [extracellular] + Na+ [extracellular] => asparagine [extracellular] + cysteine [cytosol] + Na+ [cytosol]
   Genes: SLC7A6 or SLC1A5 or SLC1A4
   Evidence: PMID 14770309, 14770310
   MetaNetX MNXR96989

835. MAR05884
   asparagine [extracellular] + Na+ [extracellular] + ornithine [cytosol] => asparagine [cytosol] + Na+ [cytosol] + ornithine [extracellular]
   Genes: SLC7A6
   Evidence: PMID 14770309, 14770310
   MetaNetX MNXR105880

836. MAR05732
   asparagine [cytosol] + leucine [extracellular] + Na+ [extracellular] => asparagine [extracellular] + leucine [cytosol] + Na+ [cytosol]
   Genes: SLC7A6
   Evidence: PMID 14770309, 14770310
   MetaNetX MNXR105739

837. MAR05885
   asparagine [extracellular] + histidine [cytosol] + Na+ [extracellular] => asparagine [cytosol] + histidine [extracellular] + Na+ [cytosol]
   Genes: SLC7A6
   Evidence: PMID 14770309, 14770310
   MetaNetX MNXR105881

838. MAR05747
   asparagine [cytosol] + Na+ [extracellular] + proline [extracellular] => asparagine [extracellular] + Na+ [cytosol] + proline [cytosol]
   Genes: SLC7A6
   Evidence: PMID 14770309, 14770310
   MetaNetX MNXR105754

839. MAR05886
   asparagine [extracellular] + citrulline [cytosol] + Na+ [extracellular] => asparagine [cytosol] + citrulline [extracellular] + Na+ [cytosol]
   Genes: SLC7A6
   Evidence: PMID 14770309, 14770310
   MetaNetX MNXR105882

840. MAR05778
   asparagine [cytosol] + Na+ [extracellular] + valine [extracellular] => asparagine [extracellular] + Na+ [cytosol] + valine [cytosol]
   Genes: SLC7A6
   Evidence: PMID 14770309, 14770310
   MetaNetX MNXR105780

841. MAR06382
   asparagine [extracellular] + H+ [cytosol] + Na+ [extracellular] => asparagine [cytosol] + H+ [extracellular] + Na+ [cytosol]
   Genes: SLC38A5 or SLC38A1 or SLC38A2 or SLC38A4 or SLC6A14
   Evidence: PMID 12845534
   MetaNetX MNXR96057 Closed in the default model.

842. MAR05793
   asparagine [cytosol] + Na+ [extracellular] + threonine [extracellular] => asparagine [extracellular] + Na+ [cytosol] + threonine [cytosol]
   Genes: SLC7A6 or SLC1A5
   Evidence: PMID 14770309, 14770310
   MetaNetX MNXR104836

843. Transport of L-Asparagine by Atb0 Transporter
   asparagine [extracellular] + chloride [extracellular] + 2 Na+ [extracellular] => asparagine [cytosol] + chloride [cytosol] + 2 Na+ [cytosol]
   Genes: SLC6A14
   Evidence: PMID 18195088
   MetaNetX MNXR96053 Closed in the default model.

844. MAR05808
   asparagine [cytosol] + homoserine [extracellular] + Na+ [extracellular] => asparagine [extracellular] + homoserine [cytosol] + Na+ [cytosol]
   Genes: SLC7A6
   Evidence: PMID 14770309, 14770310
   MetaNetX MNXR105805

845. Asparagine Transport by B0At3
   asparagine [extracellular] + chloride [extracellular] + Na+ [extracellular] => asparagine [cytosol] + chloride [cytosol] + Na+ [cytosol]
   Genes: CLTRN and SLC6A18 Closed in the default model.

846. MAR05823
   asparagine [cytosol] + isoleucine [extracellular] + Na+ [extracellular] => asparagine [extracellular] + isoleucine [cytosol] + Na+ [cytosol]
   Genes: SLC7A6
   Evidence: PMID 14770309, 14770310
   MetaNetX MNXR105820

847. MAR05092
   isoleucine [cytosol] => isoleucine [extracellular]
   Genes: (SLC7A8 and SLC3A2) or SLC7A2 or SLC7A5 or SLC36A1 or SLC7A1 or SLC43A1 or SLC7A7 or SLC7A3 or SLC43A2
   Evidence: PMID 12930836, 16288981, 911815, 10049700, 10574970, 11389679, 11557028, 11564694, 12824232, 14574404
   MetaNetX MNXR100824 Closed in the default model.

848. MAR05316
   isoleucine [extracellular] + Na+ [extracellular] => isoleucine [cytosol] + Na+ [cytosol]
   Genes: SLC6A15 or SLC6A19 or SLC6A14
   Evidence: PMID 12930836, 17322374
   MetaNetX MNXR100823 Closed in the default model.

849. MAR05511
   isoleucine [cytosol] + serine [extracellular] => isoleucine [extracellular] + serine [cytosol]
   Genes: SLC7A5
   Evidence: PMID 14770309, 14770310
   MetaNetX MNXR105550 Closed in the default model.

850. MAR05472
   glycine [cytosol] + isoleucine [extracellular] => glycine [extracellular] + isoleucine [cytosol]
   Genes: SLC7A5
   Evidence: PMID 14770309, 14770310
   MetaNetX MNXR105515 Closed in the default model.

851. MAR05589
   glycine [extracellular] + Na+ [extracellular] + serine [cytosol] => glycine [cytosol] + Na+ [cytosol] + serine [extracellular]
   Genes: SLC7A6 or SLC7A5
   Evidence: PMID 14770309, 14770310
   MetaNetX MNXR105616

852. MAR05462
   glycine [cytosol] + tryptophan [extracellular] => glycine [extracellular] + tryptophan [cytosol]
   Genes: SLC7A5
   Evidence: PMID 14770309, 14770310
   MetaNetX MNXR105507 Closed in the default model.

853. MAR05590
   glycine [extracellular] + methionine [cytosol] + Na+ [extracellular] => glycine [cytosol] + methionine [extracellular] + Na+ [cytosol]
   Genes: SLC7A6 or SLC7A5
   Evidence: PMID 14770309, 14770310
   MetaNetX MNXR105617

854. MAR05464
   glycine [cytosol] + tyrosine [extracellular] => glycine [extracellular] + tyrosine [cytosol]
   Genes: SLC7A5
   Evidence: PMID 14770309, 14770310
   MetaNetX MNXR105509 Closed in the default model.

855. MAR05591
   glycine [extracellular] + Na+ [extracellular] + tryptophan [cytosol] => glycine [cytosol] + Na+ [cytosol] + tryptophan [extracellular]
   Genes: SLC7A6 or SLC7A5
   Evidence: PMID 14770309, 14770310
   MetaNetX MNXR105618

856. MAR05466
   glycine [cytosol] + leucine [extracellular] => glycine [extracellular] + leucine [cytosol]
   Genes: SLC7A5
   Evidence: PMID 14770309, 14770310
   MetaNetX MNXR105510 Closed in the default model.

857. MAR05592
   glycine [extracellular] + Na+ [extracellular] + phenylalanine [cytosol] => glycine [cytosol] + Na+ [cytosol] + phenylalanine [extracellular]
   Genes: SLC7A6 or SLC7A5
   Evidence: PMID 14770309, 14770310
   MetaNetX MNXR105619

858. MAR05467
   glycine [cytosol] + proline [extracellular] => glycine [extracellular] + proline [cytosol]
   Genes: SLC7A5
   Evidence: PMID 14770309, 14770310
   MetaNetX MNXR105511 Closed in the default model.

859. MAR05593
   glycine [extracellular] + Na+ [extracellular] + tyrosine [cytosol] => glycine [cytosol] + Na+ [cytosol] + tyrosine [extracellular]
   Genes: SLC7A6 or SLC7A5
   Evidence: PMID 14770309, 14770310
   MetaNetX MNXR105620

860. MAR05469
   glycine [cytosol] + valine [extracellular] => glycine [extracellular] + valine [cytosol]
   Genes: SLC7A5
   Evidence: PMID 14770309, 14770310
   MetaNetX MNXR105513 Closed in the default model.

861. MAR05595
   glycine [extracellular] + leucine [cytosol] + Na+ [extracellular] => glycine [cytosol] + leucine [extracellular] + Na+ [cytosol]
   Genes: SLC7A6 or SLC7A5
   Evidence: PMID 14770309, 14770310
   MetaNetX MNXR105622

862. MAR05632
   glycine [cytosol] + Na+ [extracellular] + serine [extracellular] => glycine [extracellular] + Na+ [cytosol] + serine [cytosol]
   Genes: SLC7A6 or SLC7A5
   Evidence: PMID 14770309, 14770310
   MetaNetX MNXR105649

863. MAR05596
   glycine [extracellular] + Na+ [extracellular] + proline [cytosol] => glycine [cytosol] + Na+ [cytosol] + proline [extracellular]
   Genes: SLC7A6 or SLC7A5
   Evidence: PMID 14770309, 14770310
   MetaNetX MNXR105623

864. MAR05647
   glycine [cytosol] + methionine [extracellular] + Na+ [extracellular] => glycine [extracellular] + methionine [cytosol] + Na+ [cytosol]
   Genes: SLC7A6 or SLC7A5
   Evidence: PMID 14770309, 14770310
   MetaNetX MNXR105659

865. MAR05598
   glycine [extracellular] + Na+ [extracellular] + valine [cytosol] => glycine [cytosol] + Na+ [cytosol] + valine [extracellular]
   Genes: SLC7A6 or SLC7A5
   Evidence: PMID 14770309, 14770310
   MetaNetX MNXR105625

866. MAR05662
   glycine [cytosol] + Na+ [extracellular] + tryptophan [extracellular] => glycine [extracellular] + Na+ [cytosol] + tryptophan [cytosol]
   Genes: SLC7A6 or SLC7A5
   Evidence: PMID 14770309, 14770310
   MetaNetX MNXR105674

867. MAR05599
   glycine [extracellular] + Na+ [extracellular] + threonine [cytosol] => glycine [cytosol] + Na+ [cytosol] + threonine [extracellular]
   Genes: SLC7A6 or SLC7A5
   Evidence: PMID 14770309, 14770310
   MetaNetX MNXR105626

868. MAR05677
   glycine [cytosol] + Na+ [extracellular] + phenylalanine [extracellular] => glycine [extracellular] + Na+ [cytosol] + phenylalanine [cytosol]
   Genes: SLC7A6
   Evidence: PMID 14770309, 14770310
   MetaNetX MNXR105689

869. MAR05600
   glycine [extracellular] + homoserine [cytosol] + Na+ [extracellular] => glycine [cytosol] + homoserine [extracellular] + Na+ [cytosol]
   Genes: SLC7A6 or SLC7A5
   Evidence: PMID 14770309, 14770310
   MetaNetX MNXR105627

870. MAR05692
   glycine [cytosol] + Na+ [extracellular] + tyrosine [extracellular] => glycine [extracellular] + Na+ [cytosol] + tyrosine [cytosol]
   Genes: SLC7A6
   Evidence: PMID 14770309, 14770310
   MetaNetX MNXR105704

871. MAR05601
   glycine [extracellular] + isoleucine [cytosol] + Na+ [extracellular] => glycine [cytosol] + isoleucine [extracellular] + Na+ [cytosol]
   Genes: SLC7A6 or SLC7A5
   Evidence: PMID 14770309, 14770310
   MetaNetX MNXR105628

872. MAR05722
   glycine [cytosol] + leucine [extracellular] + Na+ [extracellular] => glycine [extracellular] + leucine [cytosol] + Na+ [cytosol]
   Genes: SLC7A6
   Evidence: PMID 14770309, 14770310
   MetaNetX MNXR105729

873. MAR05827
   glycine [extracellular] + lysine [cytosol] + Na+ [extracellular] => glycine [cytosol] + lysine [extracellular] + Na+ [cytosol]
   Genes: SLC7A6
   Evidence: PMID 14770309, 14770310
   MetaNetX MNXR105824

874. MAR05737
   glycine [cytosol] + Na+ [extracellular] + proline [extracellular] => glycine [extracellular] + Na+ [cytosol] + proline [cytosol]
   Genes: SLC7A6
   Evidence: PMID 14770309, 14770310
   MetaNetX MNXR105744

875. MAR05829
   glycine [extracellular] + Na+ [extracellular] + ornithine [cytosol] => glycine [cytosol] + Na+ [cytosol] + ornithine [extracellular]
   Genes: SLC7A6
   Evidence: PMID 14770309, 14770310
   MetaNetX MNXR105826

876. MAR05767
   glycine [cytosol] + Na+ [extracellular] + valine [extracellular] => glycine [extracellular] + Na+ [cytosol] + valine [cytosol]
   Genes: SLC7A6
   Evidence: PMID 14770309, 14770310
   MetaNetX MNXR105769

877. MAR05830
   glycine [extracellular] + histidine [cytosol] + Na+ [extracellular] => glycine [cytosol] + histidine [extracellular] + Na+ [cytosol]
   Genes: SLC7A6
   Evidence: PMID 14770309, 14770310
   MetaNetX MNXR105827

878. MAR05782
   glycine [cytosol] + Na+ [extracellular] + threonine [extracellular] => glycine [extracellular] + Na+ [cytosol] + threonine [cytosol]
   Genes: SLC7A6
   Evidence: PMID 14770309, 14770310
   MetaNetX MNXR105784

879. MAR05831
   citrulline [cytosol] + glycine [extracellular] + Na+ [extracellular] => citrulline [extracellular] + glycine [cytosol] + Na+ [cytosol]
   Genes: SLC7A6
   Evidence: PMID 14770309, 14770310
   MetaNetX MNXR105828

880. MAR04995
   citrulline [extracellular] + H+ [extracellular] + ornithine [cytosol] => citrulline [cytosol] + H+ [cytosol] + ornithine [extracellular]
   Evidence: PMID 14770309, 14770310
   MetaNetX MNXR105405 Closed in the default model.

881. MAR04849
   citrulline [cytosol] => citrulline [extracellular]
   Genes: SLC7A2
   Evidence: PMID 14770310, 11004451, 15465786, 16082501, 17466261, 7718542, 10049700, 10072483, 10391915, 10574970, 11311135, 11389679, 11557028, 11564694, 11742812, 11827462, 12117417, 12824232, 14574404, 7690540, 9751058, 9759917, 12883891, 16288981, 1904693, 4424190, 6432599, 9868191
   MetaNetX MNXR96735 Closed in the default model.

882. MAR05581
   citrulline [cytosol] + lysine [extracellular] <=> citrulline [extracellular] + lysine [cytosol]
   Genes: SLC7A6 or SLC7A5
   Evidence: PMID 14770309, 14770310
   MetaNetX MNXR105609

883. MAR05586
   citrulline [cytosol] + histidine [extracellular] <=> citrulline [extracellular] + histidine [cytosol]
   Genes: SLC7A6 or SLC7A5
   Evidence: PMID 14770309, 14770310
   MetaNetX MNXR105613

884. MAR05971
   citrulline [extracellular] + glycine [cytosol] => citrulline [cytosol] + glycine [extracellular]
   Genes: SLC7A9 and SLC7A6 and SLC3A1
   Evidence: PMID 14770309, 14770310
   MetaNetX MNXR105965 Closed in the default model.

885. MAR05841
   citrulline [cytosol] + glutamine [extracellular] + Na+ [extracellular] => citrulline [extracellular] + glutamine [cytosol] + Na+ [cytosol]
   Genes: SLC7A6
   Evidence: PMID 14770309, 14770310
   MetaNetX MNXR105838

886. MAR05972
   alanine [cytosol] + citrulline [extracellular] => alanine [extracellular] + citrulline [cytosol]
   Genes: SLC7A9 and SLC7A6 and SLC3A1
   Evidence: PMID 14770309, 14770310
   MetaNetX MNXR105966 Closed in the default model.

887. MAR05846
   citrulline [cytosol] + Na+ [extracellular] + serine [extracellular] => citrulline [extracellular] + Na+ [cytosol] + serine [cytosol]
   Genes: SLC7A6
   Evidence: PMID 14770309, 14770310
   MetaNetX MNXR105842

888. MAR05973
   citrulline [extracellular] + glutamine [cytosol] => citrulline [cytosol] + glutamine [extracellular]
   Genes: SLC7A9 and SLC7A6 and SLC3A1
   Evidence: PMID 14770309, 14770310
   MetaNetX MNXR105967 Closed in the default model.

889. MAR05851
   citrulline [cytosol] + methionine [extracellular] + Na+ [extracellular] => citrulline [extracellular] + methionine [cytosol] + Na+ [cytosol]
   Genes: SLC7A6
   Evidence: PMID 14770309, 14770310
   MetaNetX MNXR105847

890. MAR05974
   citrulline [extracellular] + serine [cytosol] => citrulline [cytosol] + serine [extracellular]
   Genes: SLC7A9 and SLC7A6 and SLC3A1
   Evidence: PMID 14770309, 14770310
   MetaNetX MNXR105968 Closed in the default model.

891. MAR05856
   citrulline [cytosol] + Na+ [extracellular] + tryptophan [extracellular] => citrulline [extracellular] + Na+ [cytosol] + tryptophan [cytosol]
   Genes: SLC7A6
   Evidence: PMID 14770309, 14770310
   MetaNetX MNXR105852

892. MAR05975
   citrulline [extracellular] + methionine [cytosol] => citrulline [cytosol] + methionine [extracellular]
   Genes: SLC7A9 and SLC7A6 and SLC3A1
   Evidence: PMID 14770309, 14770310
   MetaNetX MNXR105969 Closed in the default model.

893. MAR05861
   citrulline [cytosol] + Na+ [extracellular] + phenylalanine [extracellular] => citrulline [extracellular] + Na+ [cytosol] + phenylalanine [cytosol]
   Genes: SLC7A6
   Evidence: PMID 14770309, 14770310
   MetaNetX MNXR105857

894. MAR05976
   citrulline [extracellular] + tryptophan [cytosol] => citrulline [cytosol] + tryptophan [extracellular]
   Genes: SLC7A9 and SLC7A6 and SLC3A1
   Evidence: PMID 14770309, 14770310
   MetaNetX MNXR105970 Closed in the default model.

895. MAR05866
   citrulline [cytosol] + Na+ [extracellular] + tyrosine [extracellular] => citrulline [extracellular] + Na+ [cytosol] + tyrosine [cytosol]
   Genes: SLC7A6
   Evidence: PMID 14770309, 14770310
   MetaNetX MNXR105862

896. MAR05977
   citrulline [extracellular] + phenylalanine [cytosol] => citrulline [cytosol] + phenylalanine [extracellular]
   Genes: SLC7A9 and SLC7A6 and SLC3A1
   Evidence: PMID 14770309, 14770310
   MetaNetX MNXR105971 Closed in the default model.

897. MAR05871
   citrulline [cytosol] + cysteine [extracellular] + Na+ [extracellular] => citrulline [extracellular] + cysteine [cytosol] + Na+ [cytosol]
   Genes: SLC7A6
   Evidence: PMID 14770309, 14770310
   MetaNetX MNXR105867

898. MAR05978
   citrulline [extracellular] + tyrosine [cytosol] => citrulline [cytosol] + tyrosine [extracellular]
   Genes: SLC7A9 and SLC7A6 and SLC3A1
   Evidence: PMID 14770309, 14770310
   MetaNetX MNXR105972 Closed in the default model.

899. MAR05876
   citrulline [cytosol] + leucine [extracellular] + Na+ [extracellular] => citrulline [extracellular] + leucine [cytosol] + Na+ [cytosol]
   Genes: SLC7A6
   Evidence: PMID 14770309, 14770310
   MetaNetX MNXR105872

900. MAR05979
   citrulline [extracellular] + cysteine [cytosol] => citrulline [cytosol] + cysteine [extracellular]
   Genes: SLC7A9 and SLC7A6 and SLC3A1
   Evidence: PMID 14770309, 14770310
   MetaNetX MNXR105973 Closed in the default model.

901. MAR05881
   citrulline [cytosol] + Na+ [extracellular] + proline [extracellular] => citrulline [extracellular] + Na+ [cytosol] + proline [cytosol]
   Genes: SLC7A6
   Evidence: PMID 14770309, 14770310
   MetaNetX MNXR105877

902. MAR05980
   citrulline [extracellular] + leucine [cytosol] => citrulline [cytosol] + leucine [extracellular]
   Genes: SLC7A9 and SLC7A6 and SLC3A1
   Evidence: PMID 14770309, 14770310
   MetaNetX MNXR105974 Closed in the default model.

903. MAR05891
   citrulline [cytosol] + Na+ [extracellular] + valine [extracellular] => citrulline [extracellular] + Na+ [cytosol] + valine [cytosol]
   Genes: SLC7A6
   Evidence: PMID 14770309, 14770310
   MetaNetX MNXR105887

904. MAR05981
   citrulline [extracellular] + proline [cytosol] => citrulline [cytosol] + proline [extracellular]
   Genes: SLC7A9 and SLC7A6 and SLC3A1
   Evidence: PMID 14770309, 14770310
   MetaNetX MNXR105975 Closed in the default model.

905. MAR05896
   citrulline [cytosol] + Na+ [extracellular] + threonine [extracellular] => citrulline [extracellular] + Na+ [cytosol] + threonine [cytosol]
   Genes: SLC7A6
   Evidence: PMID 14770309, 14770310
   MetaNetX MNXR105892

906. MAR05982
   asparagine [cytosol] + citrulline [extracellular] => asparagine [extracellular] + citrulline [cytosol]
   Genes: SLC7A9 and SLC7A6 and SLC3A1
   Evidence: PMID 14770309, 14770310
   MetaNetX MNXR105976 Closed in the default model.

907. MAR05901
   citrulline [cytosol] + homoserine [extracellular] + Na+ [extracellular] => citrulline [extracellular] + homoserine [cytosol] + Na+ [cytosol]
   Genes: SLC7A6
   Evidence: PMID 14770309, 14770310
   MetaNetX MNXR105897

908. MAR05983
   citrulline [extracellular] + valine [cytosol] => citrulline [cytosol] + valine [extracellular]
   Genes: SLC7A9 and SLC7A6 and SLC3A1
   Evidence: PMID 14770309, 14770310
   MetaNetX MNXR105977 Closed in the default model.

909. MAR05906
   citrulline [cytosol] + isoleucine [extracellular] + Na+ [extracellular] => citrulline [extracellular] + isoleucine [cytosol] + Na+ [cytosol]
   Genes: SLC7A6
   Evidence: PMID 14770309, 14770310
   MetaNetX MNXR105902

910. MAR05984
   citrulline [extracellular] + threonine [cytosol] => citrulline [cytosol] + threonine [extracellular]
   Genes: SLC7A9 and SLC7A6 and SLC3A1
   Evidence: PMID 14770309, 14770310
   MetaNetX MNXR105978 Closed in the default model.

911. MAR06305
   citrulline [cytosol] + H+ [cytosol] + lysine [mitochondria] => citrulline [mitochondria] + H+ [mitochondria] + lysine [cytosol]
   Genes: SLC25A2
   Evidence: PMID 14598172
   MetaNetX MNXR106278 Closed in the default model.

912. MAR06306
   citrulline [mitochondria] + lysine [cytosol] + H+ [inner mitochondria] => citrulline [cytosol] + H+ [mitochondria] + lysine [mitochondria]
   Genes: SLC25A2
   Evidence: PMID 14598172
   MetaNetX MNXR106289 Closed in the default model.

913. MAR06315
   citrulline [cytosol] + histidine [mitochondria] + H+ [inner mitochondria] => citrulline [mitochondria] + H+ [mitochondria] + histidine [cytosol]
   Genes: SLC25A2
   Evidence: PMID 14598172
   MetaNetX MNXR106288 Closed in the default model.

914. MAR06316
   citrulline [mitochondria] + histidine [cytosol] + H+ [inner mitochondria] => citrulline [cytosol] + H+ [mitochondria] + histidine [mitochondria]
   Genes: SLC25A2
   Evidence: PMID 14598172
   MetaNetX MNXR106291 Closed in the default model.

915. MAR06318
   citrulline [cytosol] + H+ [cytosol] + ornithine [mitochondria] => citrulline [mitochondria] + H+ [mitochondria] + ornithine [cytosol]
   Genes: SLC25A15 or SLC25A2
   Evidence: PMID 14598172 Closed in the default model.

916. MAR06317
   citrulline [mitochondria] + ornithine [cytosol] + H+ [inner mitochondria] => citrulline [cytosol] + H+ [mitochondria] + ornithine [mitochondria]
   Genes: SLC25A15 or SLC25A2
   Evidence: PMID 14598172 Closed in the default model.

917. Amino Acid-Polyamine-Organocation (Apc) Tcdb:2.A.3.8.15
   citrulline [cytosol] + ornithine [extracellular] => citrulline [extracellular] + ornithine [cytosol]
   Genes: SLC7A9
   Evidence: PMID 14770309, 14770310
   MetaNetX MNXR105405 Closed in the default model.

918. MAR05985
   citrulline [extracellular] + homoserine [cytosol] => citrulline [cytosol] + homoserine [extracellular]
   Genes: SLC7A9 and SLC7A6 and SLC3A1
   Evidence: PMID 14770309, 14770310
   MetaNetX MNXR105979 Closed in the default model.

919. Mitochondrial Carrier (Mc) Tcdb:2.A.29.19.1
   citrulline [cytosol] + ornithine [mitochondria] => citrulline [mitochondria] + ornithine [cytosol]
   Genes: SLC25A2
   Evidence: PMID 14770309, 14770310
   MetaNetX MNXR105405 Closed in the default model.

Subsystem: Transport reactions